Carbon fixation in photosynthetic organisms in Ligilactobacillus salivarius
Subsystem of Lactobacillus salivarius strain AH43324 (Tjmoutinho/Lactobacillus), a genome-scale metabolic model of Ligilactobacillus salivarius. It holds 3 reactions and 5 genes.
The model file names no subsystems; reactions are grouped by the subsystem or pathway that their identifiers have in BiGG, VMH, KEGG or MetaCyc, so a group may be only a fragment of its pathway.

reaction | equation | compartment | EC | gene rule | PMID
Sedoheptulose 1,7-bisphosphate D-glyceraldehyde-3-phosphate-lyase | Sedoheptulose 1,7-bisphosphate ⇌ Glycerone-phosphate + D-Erythrose4-phosphate | cytosol | 4.1.2.-, 4.1.2.13 | 1624__SBML_DOTFSBML_DOT__peg_._1339 or 1624__SBML_DOTFSBML_DOT__peg_._262 | -
D-Fructose 6-phosphate:D-glyceraldehyde-3-phosphate glycolaldehyde transferase | D-fructose-6-phosphate + Glyceraldehyde3-phosphate ⇌ D-Xylulose5-phosphate + D-Erythrose4-phosphate | cytosol | 2.2.1.1 | 1624__SBML_DOTFSBML_DOT__peg_._1978 | -
D-fructose-6-phosphate D-erythrose-4-phosphate-lyase (adding phosphate; acetyl-phosphate-forming) | Phosphate + D-fructose-6-phosphate → H2O + Acetylphosphate + D-Erythrose4-phosphate | cytosol | 4.1.2.22 | 1624__SBML_DOTFSBML_DOT__peg_._1502 or 1624__SBML_DOTFSBML_DOT__peg_._1986 | -